One subsystem of Path2Models BMID000000141777, a genome-scale metabolic model of Rhizobium sp. (strain NGR234): 18 reactions and 26 genes.
The model assigns no subsystems; reactions are grouped by the KEGG pathway of their KEGG reaction, so a group may be only a fragment of its pathway. Arrows are two-way because the pipeline did not curate directions.

1. Acetyl-CoA:acetyl-CoA C-acetyltransferase, EC 2.3.1.16, 2.3.1.9
   CoA + acetoacetyl-CoA(4-) <=> 2 acetyl-CoA(4-)  (intracellular)
   Genes: NGR_c01680 or NGR_c05020 or NGR_c29930 or NGR_c32720

2. 1-Deoxy-D-xylulose-5-phosphate pyruvate-lyase (carboxylating), EC 2.2.1.7
   H(+) + pyruvate + D-glyceraldehyde 3-phosphate <=> CO(2) + 1-deoxy-D-xylulose 5-phosphate(2-)  (intracellular)
   Genes: NGR_c04950 or MetaCyc_GBYN_494_MONOMER

3. 1-Deoxy-D-xylulose-5-phosphate isomeroreductase, EC 1.1.1.267
   H(+) + NADPH + 1-deoxy-D-xylulose 5-phosphate(2-) <=> 2-C-methyl-D-erythritol 4-phosphate(2-) + NADP(+)  (intracellular)
   Genes: NGR_c30680 or MetaCyc_GBYN_3056_MONOMER

4. CTP: 2-C-Methyl-D-erythritol 4-phosphate cytidylyltransferase, EC 2.7.7.60
   H(+) + diphosphate(3-) + 4-CDP-2-C-methyl-D-erythritol(2-) <=> H(+) + 2-C-methyl-D-erythritol 4-phosphate(2-) + CTP(3-)  (intracellular)
   Genes: NGR_c12940 or MetaCyc_GBYN_1292_MONOMER

5. dimethyallyl diphosphate:NADP+ oxidoreductase, EC 1.17.1.2
   Dimethylallyl diphosphate + H2O + NADP(+) <=> H(+) + NADPH + 1-hydroxy-2-methyl-2-(E)-butenyl 4-diphosphate  (intracellular)
   Genes: NGR_c05330 or MetaCyc_GBYN_532_MONOMER

6. (E)-4-hydroxy-3-methylbut-2-en-1-yl-diphosphate:oxidized ferredoxin oxidoreductase (hydrating), EC 1.17.7.1
   H(+) + 2-C-methyl-D-erythritol 2,4-cyclic diphosphate(2-) + 2 reduced ferredoxin <=> 2 oxidized ferredoxin + H2O + 1-hydroxy-2-methyl-2-(E)-butenyl 4-diphosphate  (intracellular)
   Genes: NGR_c32790 or MetaCyc_GBYN_3263_MONOMER

7. R08210, EC 1.17.1.2
   Dimethylallyl diphosphate + H2O + NAD(+) <=> H(+) + NADH(2-) + 1-hydroxy-2-methyl-2-(E)-butenyl 4-diphosphate  (intracellular)
   Genes: NGR_c05330

8. isopentenyl-diphosphate:NAD(P)+ oxidoreductase, EC 1.17.1.2
   H2O + NADP(+) + Isopentenyl diphosphate <=> H(+) + NADPH + 1-hydroxy-2-methyl-2-(E)-butenyl 4-diphosphate  (intracellular)
   Genes: NGR_c05330 or MetaCyc_GBYN_532_MONOMER

9. isopentenyl-diphosphate:NAD+ oxidoreductase, EC 1.17.1.2
   H2O + NAD(+) + Isopentenyl diphosphate <=> H(+) + NADH(2-) + 1-hydroxy-2-methyl-2-(E)-butenyl 4-diphosphate  (intracellular)
   Genes: NGR_c05330

10. 2-trans,6-trans-farnesol:NADP+ 1-oxidoreductase, EC 1.1.1.216
   H(+) + (2E,6E)-farnesal + NADPH <=> (2E,6E)-farnesol + NADP(+)  (intracellular)

11. ATP:4-(Cytidine 5'-diphospho)-2-C-methyl-D-erythritol 2-phosphotransferase, EC 2.7.1.148
   H(+) + 4-CDP-2-C-methyl-D-erythritol 2-phosphate + ADP <=> 4-CDP-2-C-methyl-D-erythritol(2-) + ATP  (intracellular)
   Genes: NGR_c04560 or MetaCyc_GBYN_455_MONOMER

12. 2-Phospho-4-(cytidine 5'-diphospho)-2-C-methyl-D-erythritol CMP-lyase (cyclizing), EC 4.6.1.12
   4-CDP-2-C-methyl-D-erythritol 2-phosphate <=> 2-C-methyl-D-erythritol 2,4-cyclic diphosphate(2-) + CMP  (intracellular)
   Genes: NGR_c12940 or MetaCyc_GBYN_1292_MONOMER

13. Isopentenyl-diphosphate delta3-delta2-isomerase, EC 5.3.3.2
   Dimethylallyl diphosphate <=> Isopentenyl diphosphate  (intracellular)

14. GPPSYN-RXN, EC 2.5.1.1, 2.5.1.10, 2.5.1.29
   Dimethylallyl diphosphate + Isopentenyl diphosphate <=> Geranyl diphosphate + diphosphate(3-)  (intracellular)
   Genes: NGR_a02750 or NGR_c32770

15. Geranyl-diphosphate:isopentenyl-diphosphate geranyltrans-transferase, EC 2.5.1.1, 2.5.1.10, 2.5.1.29
   Geranyl diphosphate + Isopentenyl diphosphate <=> diphosphate(3-) + Farnesyl diphosphate  (intracellular)
   Genes: NGR_a02750 or NGR_c32770 or MetaCyc_GBYN_6326_MONOMER

16. (2E,6E)-farnesyl-diphosphate:isopentenyl-diphosphate cistransferase (adding 8 isopentenyl units), EC 2.5.1.31
   Farnesyl diphosphate + 8 Isopentenyl diphosphate <=> 8 diphosphate(3-) + Undecaprenyl diphosphate  (intracellular)
   Genes: NGR_c13380 or MetaCyc_GBYN_5399_MONOMER or MetaCyc_GBYN_822_MONOMER or MetaCyc_GBYN_1336_MONOMER

17. (2E,6E)-farnesyl-diphosphate:isopentenyl-diphosphate farnesyltranstransferase (adding 5 isopentenyl units), EC 2.5.1.90
   Farnesyl diphosphate + 5 Isopentenyl diphosphate <=> 5 diphosphate(3-) + all-trans-Octaprenyl diphosphate  (intracellular)
   Genes: NGR_c04580 or MetaCyc_GBYN_457_MONOMER

18. trans,trans-Farnesyl-diphosphate:isopentenyl-diphosphate farnesyltranstransferase, EC 2.5.1.29
   Farnesyl diphosphate + Isopentenyl diphosphate <=> diphosphate(3-) + Geranylgeranyl diphosphate  (intracellular)
   Genes: MetaCyc_GBYN_3261_MONOMER

Genes: NGR_c01680, NGR_c05020, NGR_c29930, NGR_c32720, NGR_c04950, MetaCyc_GBYN_494_MONOMER, NGR_c30680, MetaCyc_GBYN_3056_MONOMER, NGR_c12940, MetaCyc_GBYN_1292_MONOMER, NGR_c04560, MetaCyc_GBYN_455_MONOMER, NGR_c32790, MetaCyc_GBYN_3263_MONOMER, NGR_c05330, MetaCyc_GBYN_532_MONOMER, NGR_a02750, NGR_c32770, MetaCyc_GBYN_6326_MONOMER, NGR_c13380, MetaCyc_GBYN_5399_MONOMER, MetaCyc_GBYN_822_MONOMER, MetaCyc_GBYN_1336_MONOMER, NGR_c04580, MetaCyc_GBYN_457_MONOMER, MetaCyc_GBYN_3261_MONOMER

Subsystem: Terpenoid backbone biosynthesis